One subsystem of Gut microbiome atlas model msp_0412, a genome-scale metabolic model of [Bacteroides] sp. CAG:144 (metagenomic species pangenome msp_0412): 10 reactions.
The model file names no subsystems; reactions are grouped by the subsystem or pathway that their identifiers have in BiGG, VMH, KEGG or MetaCyc, so a group may be only a fragment of its pathway.

reaction | equation | compartment | EC | gene rule | PMID
GTP 7,8-8,9-dihydrolase (pyrophosphate-forming) | 3 H2O + GTP → PPi + Formate + H+ + 2,5-Diamino-6-(5'-phosphoribosylamino)-4-pyrimidineone | cytosol | 3.5.4.25 | - | -
2,5-Diamino-6-hydroxy-4-(5-phosphoribosylamino)-pyrimidine | H2O + H+ + 2,5-Diamino-6-(5'-phosphoribosylamino)-4-pyrimidineone → NH3 + 5-Amino-6--5-phosphoribosylaminouracil | cytosol | 3.5.4.26 | - | -
5-amino-6-(5-phosphoribitylamino)uracil:NADP+ 1'-oxidoreductase | NADPH + H+ + 5-Amino-6--5-phosphoribosylaminouracil → NADP + 5-Amino-6--5-phosphoribitylaminouracil | cytosol | 1.1.1.193 | - | -
pyrimidine phosphatase | H2O + 5-Amino-6--5-phosphoribitylaminouracil → Phosphate + H+ + 4--1-D-Ribitylamino-5-aminouracil | cytosol | 3.1.3.- | - | -
6,7-Dimethyl-8-(1-D-ribityl)lumazine:6,7-dimethyl-8-(1-D-ribityl) | 4--1-D-Ribitylamino-5-aminouracil + 3-4-dihydroxy-2-butanone4-phosphate ⇌ 2 H2O + Phosphate + H+ + 6-7-Dimethyl-8--1-D-ribityllumazine | cytosol | 2.5.1.9 | - | -
6,7-Dimethyl-8-(1-D-ribityl)lumazine:6,7-dimethyl-8-(1-D-ribityl) | 2 6-7-Dimethyl-8--1-D-ribityllumazine → Riboflavin + 4--1-D-Ribitylamino-5-aminouracil | cytosol | 2.5.1.9 | - | -
ATP:riboflavin 5'-phosphotransferase | ATP + Riboflavin → ADP + FMN | cytosol | 2.7.1.26 | - | -
ATP:FMN adenylyltransferase | ATP + FMN → PPi + FAD | cytosol | 2.7.7.2 | - | -
Riboflavin-5-phosphate phosphohydrolase (acid optimum) | H2O + FMN → Phosphate + H+ + Riboflavin | cytosol | 3.1.3.2 | - | -
3,4-Dihydroxy-2-butanone 4-phosphate synthase | D-Ribulose5-phosphate → Formate + H+ + 3-4-dihydroxy-2-butanone4-phosphate | cytosol | 4.1.99.12 | - | -

Subsystem: Riboflavin metabolism